inosine-5'-phosphate biosynthesis III in Ruminococcus bromii
Subsystem of Generated by homology with MetaCyc database (JunGeng/Microbiota-D3), a genome-scale metabolic model of Ruminococcus bromii. It holds 3 reactions and 3 genes.

1. inosine monophosphate cyclohydrolase;IMP cyclohydrolase, EC 3.5.4.10
   IMP + H2O ⇌ 5-formamido-1-(5-phospho-D-ribosyl)-imidazole-4-carboxamide  (system)
   Genes: WP_092977624.1

2. phosphoribosylaminoimidazole-succinocarboxamide synthase;phosphoribosylamidoimidazole-succinocarboxamide synthetase, EC 6.3.2.6
   ATP + L-aspartate + 5-amino-1-(5-phospho-D-ribosyl)imidazole-4-carboxylate → ADP + 5'-phosphoribosyl-4-(N-succinocarboxamide)-5-aminoimidazole + H+ + phosphate  (system)
   Genes: WP_092977620.1

3. adenylosuccinate lyase;SAICAR lyase;5'-phosphoribosyl-4-(N-succinocarboxamide)-5-aminoimidazole lyase, EC 4.3.2.2
   5'-phosphoribosyl-4-(N-succinocarboxamide)-5-aminoimidazole ⇌ 5-amino-1-(5-phospho-D-ribosyl)imidazole-4-carboxamide + fumarate  (system)
   Genes: WP_092977674.1